Path2Models BMID000000140303: Pyruvate metabolism
Organism: Coxiella burnetii (strain RSA 493 / Nine Mile phase I)
29 reactions and 41 genes.
The model assigns no subsystems; reactions are grouped by the KEGG pathway of their KEGG reaction, so a group may be only a fragment of its pathway. Arrows are two-way because the pipeline did not curate directions.

1. Acetyl-CoA:acetyl-CoA C-acetyltransferase, EC 2.3.1.16, 2.3.1.9
   CoA + acetoacetyl-CoA(4-) <=> 2 acetyl-CoA(4-)  (intracellular)
   Genes: CBU_0574 or CBU_0974

2. acetyl-CoA:enzyme N6-(dihydrolipoyl)lysine S-acetyltransferase, EC 2.3.1.12
   dihydrolipoylprotein + acetyl-CoA(4-) <=> CoA + [Dihydrolipoyllysine-residue acetyltransferase] S-acetyldihydrolipoyllysine  (intracellular)
   Genes: pdhC [CBU_0462] or CBU_0638 or pdhA [CBU_0461] or lpdA [CBU_0463] or CBU_0639 or CBU_0640 or CBU_0686 or CBU_0692 or CBU_0693

3. R03270, EC 1.2.4.1
   H(+) + [Dihydrolipoyllysine-residue acetyltransferase] S-acetyldihydrolipoyllysine + Thiamine diphosphate <=> 2-Hydroxyethyl-ThPP + Enzyme N6-(lipoyl)lysine  (intracellular)
   Genes: pdhA [CBU_0461] or CBU_0639 or CBU_0640 or CBU_0686 or CBU_0692 or CBU_0693 or pdhC [CBU_0462] or lpdA [CBU_0463] or CBU_0638

4. pyruvate:thiamin diphosphate acetaldehydetransferase (decarboxylating), EC 1.2.4.1, 2.2.1.6, 4.1.1.1
   H(+) + H(+) + pyruvate + Thiamine diphosphate <=> CO(2) + 2-Hydroxyethyl-ThPP  (intracellular)
   Genes: pdhA [CBU_0461] or CBU_0639 or CBU_0640 or CBU_0686 or CBU_0692 or CBU_0693 or pdhC [CBU_0462] or lpdA [CBU_0463] or CBU_0638 or MetaCyc_GJ7S_459_MONOMER or MetaCyc_GJ7S_636_MONOMER or MetaCyc_GJ7S_637_MONOMER or MetaCyc_GJ7S_684_MONOMER or MetaCyc_GJ7S_690_MONOMER or MetaCyc_GJ7S_691_MONOMER

5. ATP:oxaloacetate carboxy-lyase (transphosphorylating;phosphoenolpyruvate-forming), EC 4.1.1.49
   CO(2) + ADP + phosphoenolpyruvate <=> ATP + oxaloacetate  (intracellular)
   Genes: pckA [CBU_2092] or MetaCyc_GJ7S_2058_MONOMER

6. (S)-malate:NAD+ oxidoreductase, EC 1.1.1.299, 1.1.1.37, 1.1.1.38
   H(+) + NADH(2-) + oxaloacetate <=> NAD(+) + (S)-malate  (intracellular)
   Genes: mdh [CBU_1241] or MetaCyc_GJ7S_1228_MONOMER

7. (S)-malate hydro-lyase (fumarate-forming), EC 4.2.1.2
   H2O + fumarate(2-) <=> (S)-malate  (intracellular)
   Genes: fumC [CBU_1096] or MetaCyc_GJ7S_1090_MONOMER

8. (S)-malate:NAD+ oxidoreductase (decarboxylating), EC 1.1.1.38, 1.1.1.39, 1.1.1.40, 4.1.1.3
   NAD(+) + (S)-malate <=> NADH(2-) + CO(2) + pyruvate  (intracellular)
   Genes: sfcA [CBU_0823] or MetaCyc_GJ7S_818_MONOMER

9. pyruvate:ferredoxin 2-oxidoreductase (CoA-acetylating), EC 1.2.7.-, 1.2.7.1
   H(+) + CO(2) + reduced ferredoxin + acetyl-CoA(4-) <=> CoA + oxidized ferredoxin + pyruvate  (intracellular)
   Genes: pdhA [CBU_0461] or pdhC [CBU_0462] or lpdA [CBU_0463] or CBU_0638 or CBU_0639 or CBU_0640 or CBU_0686 or CBU_0692 or CBU_0693

10. ATP:pyruvate 2-O-phosphotransferase, EC 2.7.1.40
   pyruvate + ATP <=> H(+) + ADP + phosphoenolpyruvate  (intracellular)
   Genes: pyk [CBU_1781] or ndk [CBU_1258] or MetaCyc_GJ7S_1753_MONOMER

11. NTP:pyruvate O2-phosphotransferase, EC 2.7.1.40
   pyruvate + ribonucleoside triphosphate <=> ribonucleoside diphosphate + phosphoenolpyruvate  (intracellular)
   Genes: pyk [CBU_1781]

12. phosphate:oxaloacetate carboxy-lyase (adding phosphate;phosphoenolpyruvate-forming), EC 4.1.1.31
   H(+) + oxaloacetate + phosphate <=> CO(2) + H2O + phosphoenolpyruvate  (intracellular)
   Genes: pckA [CBU_2092]

13. GTP:oxaloacetate carboxy-lyase (adding GTP;phosphoenolpyruvate-forming), EC 4.1.1.32
   H(+) + oxaloacetate + GTP <=> CO(2) + GDP(2-) + phosphoenolpyruvate  (intracellular)
   Genes: pckA [CBU_2092]

14. ITP:oxaloacetate carboxy-lyase (adding ITP; phosphoenolpyruvate-forming), EC 4.1.1.32, 4.1.1.49
   H(+) + CO(2) + phosphoenolpyruvate + IDP <=> ITP(3-) + oxaloacetate  (intracellular)
   Genes: pckA [CBU_2092]

15. (S)-malate:NADP+ oxidoreductase, EC 1.1.1.299, 1.1.1.82
   H(+) + oxaloacetate + NADPH <=> NADP(+) + (S)-malate  (intracellular)
   Genes: mdh [CBU_1241]

16. (S)-Malate:NADP+ oxidoreductase(oxaloacetate-decarboxylating), EC 1.1.1.38, 1.1.1.39, 1.1.1.40, 4.1.1.3
   CO(2) + pyruvate + NADPH <=> NADP(+) + (S)-malate  (intracellular)

17. acetyl-CoA:glyoxylate C-acetyltransferase (thioester-hydrolysing, carboxymethyl-forming), EC 2.3.3.9, 4.1.3.2
   H2O + acetyl-CoA(4-) + glyoxylate <=> H(+) + CoA + (S)-malate  (intracellular)

18. ATP:pyruvate,water phosphotransferase, EC 2.7.9.2
   H2O + pyruvate + ATP <=> 2 H(+) + AMP + phosphoenolpyruvate + phosphate  (intracellular)
   Genes: pyk [CBU_1781]

19. Acetyl-CoA:formate C-acetyltransferase, EC 1.97.1.4, 2.3.1.54
   CoA + pyruvate <=> acetyl-CoA(4-) + formate  (intracellular)
   Genes: pdhA [CBU_0461] or pdhC [CBU_0462] or lpdA [CBU_0463] or CBU_0638 or CBU_0639 or CBU_0640 or CBU_0686 or CBU_0692 or CBU_0693

20. Acetyl-CoA:carbon-dioxide ligase (ADP-forming), EC 6.4.1.2
   H(+) + malonyl-CoA(5-) + ADP + phosphate <=> acetyl-CoA(4-) + ATP + bicarbonate  (intracellular)
   Genes: accD [CBU_0893] or accA [CBU_1510] or accB [CBU_1725] or accC [CBU_1726]

21. acetaldehyde:NAD+ oxidoreductase (CoA-acetylating), EC 1.2.1.10
   H(+) + NADH(2-) + acetyl-CoA(4-) <=> CoA + acetaldehyde + NAD(+)  (intracellular)

22. enzyme N6-(dihydrolipoyl)lysine:NAD+ oxidoreductase, EC 1.8.1.4
   H(+) + NADH(2-) + Enzyme N6-(lipoyl)lysine <=> dihydrolipoylprotein + NAD(+)  (intracellular)
   Genes: lpdA [CBU_0463] or sucB [CBU_1398] or sucA [CBU_1399] or pdhA [CBU_0461] or pdhC [CBU_0462] or CBU_0638 or CBU_0639 or CBU_0640 or CBU_0686 or CBU_0692 or CBU_0693

23. (S)-Lactate:NAD+ oxidoreductase, EC 1.1.1.27
   H(+) + NADH(2-) + pyruvate <=> (S)-lactate + NAD(+)  (intracellular)

24. (R)-Lactate:NAD+ oxidoreductase, EC 1.1.1.28
   H(+) + NADH(2-) + pyruvate <=> (R)-lactate + NAD(+)  (intracellular)

25. (R)-S-Lactoylglutathione hydrolase, EC 3.1.2.6
   H(+) + (R)-lactate + glutathione <=> (R)-S-lactoylglutathionate(1-) + H2O  (intracellular)
   Genes: CBU_0314 or MetaCyc_GJ7S_321_MONOMER

26. acetyl-CoA:phosphate acetyltransferase, EC 2.3.1.8
   CoA + acetyl phosphate(2-) <=> acetyl-CoA(4-) + phosphate  (intracellular)

27. Acetyl phosphate phosphohydrolase, EC 3.6.1.7
   H2O + acetyl phosphate(2-) <=> H(+) + acetate + phosphate  (intracellular)
   Genes: CBU_1995

28. ATP:acetate phosphotransferase, EC 2.7.2.1, 2.7.2.15
   acetyl phosphate(2-) + ADP <=> acetate + ATP  (intracellular)

29. Succinate:ubiquinone oxidoreductase, EC 1.3.5.1
   succinate(2-) + Ubiquinone <=> Ubiquinol + fumarate(2-)  (intracellular)
   Genes: sdhB [CBU_1400] or sdhA [CBU_1401] or sdhD [CBU_1402] or sdhC [CBU_1403]

Genes: pdhA, CBU_0639, CBU_0640, CBU_0686, CBU_0692, CBU_0693, pdhC, lpdA, CBU_0638, MetaCyc_GJ7S_459_MONOMER, MetaCyc_GJ7S_636_MONOMER, MetaCyc_GJ7S_637_MONOMER, MetaCyc_GJ7S_684_MONOMER, MetaCyc_GJ7S_690_MONOMER, MetaCyc_GJ7S_691_MONOMER, pyk, ndk, MetaCyc_GJ7S_1753_MONOMER, sucB, sucA, pckA, MetaCyc_GJ7S_2058_MONOMER, fumC, MetaCyc_GJ7S_1090_MONOMER, mdh, MetaCyc_GJ7S_1228_MONOMER, CBU_0574, CBU_0974, CBU_0314, MetaCyc_GJ7S_321_MONOMER, sfcA, MetaCyc_GJ7S_818_MONOMER, accD, accA, accB, accC, CBU_1995, sdhB, sdhA, sdhD, sdhC